Peptidoglycan biosynthesis - Aeromonas hydrophila AL06-06
KEGG pathway ahh00550
Organism: Aeromonas hydrophila AL06-06 (Prokaryotes > Bacteria > other Gammaproteobacteria > Aeromonas)
Projected from a reference pathway through KEGG orthologs, so not all of it need apply to this organism.
Only part of this genome's gene assignments is listed here.
Class: Metabolism > Glycan biosynthesis and metabolism

## Reactions
  UDP-N-acetyl-alpha-D-glucosamine => UDP-N-acetyl-3-(1-carboxyvinyl)-D-glucosamine. Phosphoenolpyruvate + UDP-N-acetyl-alpha-D-glucosamine <=> UDP-N-acetyl-3-(1-carboxyvinyl)-D-glucosamine + Orthophosphate (R00660, EC 2.5.1.7). Catalysed by UDP-N-acetylglucosamine 1-carboxyvinyltransferase: RY45_20575.
  UDP-N-acetyl-3-(1-carboxyvinyl)-D-glucosamine => UDP-N-acetylmuramate. UDP-N-acetylmuramate + NAD+ <=> UDP-N-acetyl-3-(1-carboxyvinyl)-D-glucosamine + NADH + H+ (R03191, EC 1.3.1.98). Catalysed by UDP-N-acetylmuramate dehydrogenase: RY45_21110.
  UDP-N-acetylmuramate => UDP-N-acetylmuramoyl-L-alanine. ATP + UDP-N-acetylmuramate + L-Alanine <=> ADP + Orthophosphate + UDP-N-acetylmuramoyl-L-alanine (R03193, EC 6.3.2.8). Catalysed by UDP-N-acetylmuramate--alanine ligase: murC (RY45_20105).
  UDP-N-acetylmuramoyl-L-alanine => UDP-N-acetylmuramoyl-L-alanyl-D-glutamate. ATP + UDP-N-acetylmuramoyl-L-alanine + D-Glutamate <=> ADP + Orthophosphate + UDP-N-acetylmuramoyl-L-alanyl-D-glutamate (R02783, EC 6.3.2.9). Catalysed by UDP-N-acetylmuramoylalanine--D-glutamate ligase: murD (RY45_20120).
  UDP-N-acetylmuramoyl-L-alanyl-gamma-D-glutamyl-L-lysine + D-Alanyl-D-alanine => UDPMurNAc(oyl-L-Ala-D-gamma-Glu-L-Lys-D-Ala-D-Ala). ATP + UDP-N-acetylmuramoyl-L-alanyl-gamma-D-glutamyl-L-lysine + D-Alanyl-D-alanine <=> ADP + Orthophosphate + UDPMurNAc(oyl-L-Ala-D-gamma-Glu-L-Lys-D-Ala-D-Ala) (R04573, EC 6.3.2.10). Catalysed by UDP-N-acetylmuramoyl-tripeptide--D-alanyl-D-alanine ligase: murF (RY45_20130).
  UDPMurNAc(oyl-L-Ala-D-gamma-Glu-L-Lys-D-Ala-D-Ala) + di-trans,poly-cis-Undecaprenyl phosphate => MurAc(oyl-L-Ala-D-gamma-Glu-L-Lys-D-Ala-D-Ala)-diphospho-undecaprenol. UDPMurNAc(oyl-L-Ala-D-gamma-Glu-L-Lys-D-Ala-D-Ala) + di-trans,poly-cis-Undecaprenyl phosphate <=> UMP + MurAc(oyl-L-Ala-D-gamma-Glu-L-Lys-D-Ala-D-Ala)-diphospho-undecaprenol (R05629, EC 2.7.8.13). Catalysed by phospho-N-acetylmuramoyl-pentapeptide-transferase: RY45_20125.
  MurAc(oyl-L-Ala-D-gamma-Glu-L-Lys-D-Ala-D-Ala)-diphospho-undecaprenol => Undecaprenyl-diphospho-N-acetylmuramoyl-(N-acetylglucosamine)-L-alanyl-gamma-D-glutamyl-L-lysyl-D-alanyl-D-alanine. MurAc(oyl-L-Ala-D-gamma-Glu-L-Lys-D-Ala-D-Ala)-diphospho-undecaprenol + UDP-N-acetyl-alpha-D-glucosamine <=> Undecaprenyl-diphospho-N-acetylmuramoyl-(N-acetylglucosamine)-L-alanyl-gamma-D-glutamyl-L-lysyl-D-alanyl-D-alanine + UDP (R05662, EC 2.4.1.227). Catalysed by UDP-N-acetylglucosamine--N-acetylmuramyl-(pentapeptide) pyrophosphoryl-undecaprenol N-acetylglucosamine transferase: murG (RY45_20110).
  UDP-N-acetylmuramoyl-L-alanyl-D-glutamate => UDP-N-acetylmuramoyl-L-alanyl-gamma-D-glutamyl-meso-2,6-diaminopimelate. ATP + UDP-N-acetylmuramoyl-L-alanyl-D-glutamate + meso-2,6-Diaminoheptanedioate <=> ADP + Orthophosphate + UDP-N-acetylmuramoyl-L-alanyl-gamma-D-glutamyl-meso-2,6-diaminopimelate (R02788, EC 6.3.2.13). Catalysed by UDP-N-acetylmuramoyl-L-alanyl-D-glutamate--2,6-diaminopimelate ligase: murE (RY45_20135).
  UDP-N-acetylmuramoyl-L-alanyl-gamma-D-glutamyl-meso-2,6-diaminopimelate + D-Alanyl-D-alanine => UDP-N-acetylmuramoyl-L-alanyl-D-glutamyl-6-carboxy-L-lysyl-D-alanyl-D-alanine. ATP + UDP-N-acetylmuramoyl-L-alanyl-gamma-D-glutamyl-meso-2,6-diaminopimelate + D-Alanyl-D-alanine <=> ADP + Orthophosphate + UDP-N-acetylmuramoyl-L-alanyl-D-glutamyl-6-carboxy-L-lysyl-D-alanyl-D-alanine (R04617, EC 6.3.2.10). Catalysed by UDP-N-acetylmuramoyl-tripeptide--D-alanyl-D-alanine ligase: murF.
  UDP-N-acetylmuramoyl-L-alanyl-D-glutamyl-6-carboxy-L-lysyl-D-alanyl-D-alanine + di-trans,poly-cis-Undecaprenyl phosphate => Undecaprenyl-diphospho-N-acetylmuramoyl-L-alanyl-D-glutamyl-meso-2,6-diaminopimeloyl-D-alanyl-D-alanine. UDP-N-acetylmuramoyl-L-alanyl-D-glutamyl-6-carboxy-L-lysyl-D-alanyl-D-alanine + di-trans,poly-cis-Undecaprenyl phosphate <=> UMP + Undecaprenyl-diphospho-N-acetylmuramoyl-L-alanyl-D-glutamyl-meso-2,6-diaminopimeloyl-D-alanyl-D-alanine (R05630, EC 2.7.8.13). Catalysed by phospho-N-acetylmuramoyl-pentapeptide-transferase: RY45_20125.
  Undecaprenyl-diphospho-N-acetylmuramoyl-L-alanyl-D-glutamyl-meso-2,6-diaminopimeloyl-D-alanyl-D-alanine => Undecaprenyl-diphospho-N-acetylmuramoyl-(N-acetylglucosamine)-L-alanyl-D-glutamyl-meso-2,6-diaminopimeloyl-D-alanyl-D-alanine. Undecaprenyl-diphospho-N-acetylmuramoyl-L-alanyl-D-glutamyl-meso-2,6-diaminopimeloyl-D-alanyl-D-alanine + UDP-N-acetyl-alpha-D-glucosamine <=> Undecaprenyl-diphospho-N-acetylmuramoyl-(N-acetylglucosamine)-L-alanyl-D-glutamyl-meso-2,6-diaminopimeloyl-D-alanyl-D-alanine + UDP (R05032, EC 2.4.1.227). Catalysed by UDP-N-acetylglucosamine--N-acetylmuramyl-(pentapeptide) pyrophosphoryl-undecaprenol N-acetylglucosamine transferase: murG.
  UDP-N-acetyl-3-(1-carboxyvinyl)-D-glucosamine => UDP-N-acetylmuramate. UDP-N-acetylmuramate + NADP+ <=> UDP-N-acetyl-3-(1-carboxyvinyl)-D-glucosamine + NADPH + H+ (R03192, EC 1.3.1.98). Catalysed by UDP-N-acetylmuramate dehydrogenase: RY45_21110.
  D-Alanine <=> D-Alanyl-D-alanine. ATP + 2 D-Alanine <=> ADP + Orthophosphate + D-Alanyl-D-alanine (R01150, EC 6.3.2.4). Catalysed by D-alanine-D-alanine ligase: RY45_10860.
  trans,trans-Farnesyl diphosphate => di-trans,poly-cis-Undecaprenyl diphosphate. trans,trans-Farnesyl diphosphate + 8 Isopentenyl diphosphate <=> di-trans,poly-cis-Undecaprenyl diphosphate + 8 Diphosphate (R06447, EC 2.5.1.31). Catalysed by undecaprenyl diphosphate synthase: RY45_06315.
  di-trans,poly-cis-Undecaprenyl diphosphate => di-trans,poly-cis-Undecaprenyl phosphate. di-trans,poly-cis-Undecaprenyl diphosphate + H2O <=> di-trans,poly-cis-Undecaprenyl phosphate + Orthophosphate (R05627, EC 3.6.1.27). Catalysed by undecaprenyl-diphosphatase: RY45_21420; undecaprenyl-diphosphatase: RY45_04925.

## Other genes on the map
  RY45_20140: cell division protein FtsI [K03587; EC 3.4.16.4]
  RY45_20115: cell division protein FtsW [K03588; EC 2.4.99.28]
  RY45_12185: peptidoglycan transglycosylase [K03814; EC 2.4.99.28]
  RY45_18140: peptidase [K05365; EC 2.4.99.28, 3.4.16.4]
  RY45_16480: penicillin-sensitive transpeptidase [K05366; EC 2.4.99.28, 3.4.16.4]
  RY45_09255: penicillin-binding protein [K05367; EC 2.4.99.28]
  RY45_16775: penicillin-binding protein 2 [K05515; EC 3.4.16.4]
  RY45_16780: rod shape-determining protein RodA [K05837; EC 2.4.99.28]
  RY45_16795: D-alanyl-D-alanine carboxypeptidase [K07258; EC 3.4.16.4]
  RY45_13615: D-alanyl-D-alanine carboxypeptidase [K07259; EC 3.4.16.4, 3.4.21.-]
